AGORA2 Escherichia coli MP020980 2: Unassigned
Organism: Escherichia coli MP020980 2
5 reactions and 8 genes.

1. Propanoate:CoA ligase (AMP-forming) irreversible (r0318i)
   ATP + proton + Propionate -> Propinol adenylate + Diphosphate  (cytosol)
   Genes: WP_000078239.1 or ECMP0209802_RS24855

2. Propinol Adenylate:Coa Ligase (AMP-Forming) Ec:6.2.1.17 Ec:6.2.1.1 (r0220)
   Propinol adenylate + Coenzyme A <-> AMP + proton + Propanoyl-CoA  (cytosol)
   Genes: ECMP0209802_RS24855 or WP_000078239.1
   MetaNetX MNXR5630

3. ATP:(R)-Glycerate 3-Phosphotransferase Ec:2.7.1.31 (r0339)
   ATP + D-glycerate -> 3-Phospho-D-glycerate + ADP + proton  (cytosol)
   Genes: (WP_000706356.1 or ECMP0209802_RS20470) or (ECMP0209802_RS14395 or ECMP0209802_RS10360 or WP_000789751.1)
   MetaNetX MNXR2756

4. Isocitrate:NADP+ Oxidoreductase (Decarboxylating) Ec:1.1.1.42 (r0422)
   Isocitrate + Nicotinamide adenine dinucleotide phosphate <-> oxalatosuccinate(3-) + proton + Nicotinamide adenine dinucleotide phosphate - reduced  (cytosol)
   Genes: ECMP0209802_RS16895
   KEGG R01899; MetaNetX MNXR105340

5. Oxalosuccinate:NADP+ Oxidoreductase (Decarboxylating) Ec:1.1.1.42 (r0082)
   oxalatosuccinate(3-) + proton -> 2-Oxoglutarate + Carbon dioxide  (cytosol)
   Genes: ECMP0209802_RS16895
   KEGG R00268; MetaNetX MNXR105305

Genes: ECMP0209802_RS16895, ECMP0209802_RS24855, WP_000078239.1, WP_000706356.1, ECMP0209802_RS20470, ECMP0209802_RS14395, ECMP0209802_RS10360, WP_000789751.1